One subsystem of Phenylobacterium-zucineum (paromita98/RECONSTRUCTION-OF-GENOME-SCALE-METABOLIC-MODEL), a genome-scale metabolic model of Phenylobacterium zucineum: 4 reactions and 2 genes.

1. L-Alanine:2-oxoglutarate aminotransferase, EC 2.6.1.2
   2-Oxoglutarate + L-Alanine <=> Pyruvate + L-Glutamate  (cytosol)

2. pyruvate ferredoxin oxidoreductase, EC 1.2.7.1
   CO2 + H+ + Acetyl-CoA + 2 Reducedferredoxin <=> Pyruvate + CoA + 2 Oxidizedferredoxin  (cytosol)
   Genes: NC_011143_1_150531_147004

3. PDH2, EC 1.2.7.1, 1.2.7.2
   Pyruvate + 2 H+ + CoA + FMN => CO2 + Acetyl-CoA + FMNH2  (cytosol)
   Genes: NC_011143_1_150531_147004

4. 2-oxobutanoate:ferredoxin 2-oxidoreductase (CoA-propionylating), EC 1.2.7.1, 1.2.7.2
   CoA + 2-Oxobutyrate + 2 Oxidizedferredoxin => CO2 + H+ + Propionyl-CoA + 2 Reducedferredoxin  (cytosol)
   Genes: NC_011143_1_152182_150575

Subsystem: PWY-8189